One subsystem of AGORA2 Salmonella enterica subsp enterica serovar Agona str 66 F 99, a genome-scale metabolic model of Salmonella enterica subsp enterica serovar Agona str 66 F 99, version 2.01: 13 reactions and 36 genes.

- 2-Hydroxy-3-oxoadipate + CO2 <=> 2-Oxoglutarate + glyoxylate + H+ in the cytosol. 2-Hydroxy-3-oxoadipate glyoxylate-lyase (carboxylating), encoded by SA66_RS04500.
- 2 glyoxylate + H+ => 2-Hydroxy-3-oxopropanoate + CO2 in the cytosol. glyoxalate carboligase (EC 4.1.1.47), encoded by WP_001096868.1 or SA66_RS09710. MetaNetX MNXR2736.
- 3-hydroxypyruvate <=> 2-Hydroxy-3-oxopropanoate in the cytosol. hydroxypyruvate isomerase (EC 5.3.1.22), encoded by SA66_RS09705 or SA66_RS00640 or WP_000943594.1. MetaNetX MNXR3014.
- 2-Hydroxy-3-oxopropanoate + H+ + NADH => D-glycerate + NAD+ in the cytosol. tartronate semialdehyde reductase irreversible, encoded by (SA66_RS03945 or SA66_RS09700 or WP_000178106.1 or WP_000765815.1) or (SA66_RS03945 or SA66_RS09700 or WP_000765815.1 or WP_000178106.1).
- ATP + D-glycerate => D-Glycerate 2-phosphate + ADP + H+ in the cytosol. Glycerate Kinase (EC 2.7.1.165, 2.7.1.31), encoded by SA66_RS03175 or SA66_RS21045. KEGG R08572; MetaNetX MNXR100329.
- 2-Hydroxy-3-oxopropanoate + H+ + NADPH <=> D-glycerate + NADP+ in the cytosol. tartronate semialdehyde reductase, NADP (EC 1.1.1.60), encoded by (WP_000178106.1 or WP_000765815.1 or SA66_RS03945 or SA66_RS09700) or (WP_000765815.1 or WP_000178106.1 or SA66_RS03945 or SA66_RS09700). MetaNetX MNXR6034.
- glyoxylate + H2O + NAD+ => 2 H+ + NADH + oxalate(2-) in the cytosol. Glyoxylate Oxidase, encoded by SA66_RS17090 or WP_000183988.1 or WP_001097674.1 or WP_001075642.1 or WP_000985847.1 or WP_000153505.1. MetaNetX MNXR100304.
- CoA + H+ + L-malate <=> Acetyl-CoA + glyoxylate + H2O in the cytosol. Glyoxylate synthase, reversible (EC 2.3.3.9), encoded by 1265634.3.1289_44.peg. MetaNetX MNXR3388.
- Formamide + H2O => Formate + Ammonium in the cytosol. formamidase (EC 3.5.1.49), no gene assigned.
- Formate + NAD+ => CO2 + NADH in the cytosol. Formate Dehydrogenase (EC 1.2.1.2), encoded by SA66_RS15525 or (SA66_RS15510 or SA66_RS15515) or SA66_RS15520 or SA66_RS13715 or SA66_RS13705 or SA66_RS13710 or SA66_RS13725. Rhea 15988; KEGG R00519; MetaNetX MNXR99475.
- H+ + (S)-lactaldehyde + NADH <=> (S)-propane-1,2-diol + NAD+ in the cytosol. lacaldehyde reductase (S-propane-1,2-diol forming) (EC 1.1.1.77), encoded by (WP_000009261.1 or WP_000013562.1 or SA66_RS00305) or (WP_000009261.1 or SA66_RS00305 or WP_000013562.1). Rhea 15936; KEGG R02258; MetaNetX MNXR95714.
- 2-phosphonatoglycolate(3-) + H2O => glycolate + phosphate in the cytosol. Phosphoglycolate Phosphatase (EC 3.1.3.18), encoded by WP_000359652.1 or SA66_RS21340. MetaNetX MNXR4193.
- L-tartrate => H2O + Oxaloacetate in the cytosol. L(+)-tartrate dehydratase (EC 4.2.1.32), encoded by SA66_RS06485 or (SA66_RS06480 or SA66_RS24360 or SA66_RS14615). MetaNetX MNXR8544.

Genes: SA66_RS04500, SA66_RS15525, SA66_RS15510, SA66_RS15515, SA66_RS15520, SA66_RS13715, SA66_RS13705, SA66_RS13710, SA66_RS13725, WP_001096868.1, SA66_RS09710, SA66_RS17090, WP_000183988.1, WP_001097674.1, WP_001075642.1, WP_000985847.1, WP_000153505.1, 1265634.3.1289_44.peg, SA66_RS03175, SA66_RS21045, SA66_RS09705, SA66_RS00640, WP_000943594.1, WP_000009261.1, WP_000013562.1, SA66_RS00305, WP_000359652.1, SA66_RS21340, SA66_RS06485, SA66_RS06480, SA66_RS24360, SA66_RS14615, SA66_RS03945, SA66_RS09700, WP_000178106.1, WP_000765815.1

Subsystem: Glyoxylate and dicarboxylate metabolism